Pathway: Flagellar assembly - Ketogulonicigenium vulgare WSH-001
KEGG pathway kvl02040
Organism: Ketogulonicigenium vulgare WSH-001 (Prokaryotes > Bacteria > Alphaproteobacteria > Ketogulonicigenium)
Projected from a reference pathway through KEGG orthologs, so not all of it need apply to this organism.
Class: Cellular Processes > Cell motility

[Genes]
* fliE (KVU_1932): Flagellar hook-basal body complex protein FliE, putative [K02408]
* fliF (KVU_1948): Flagellar M-ring protein FliF, putative [K02409]
* fliG (KVU_1798): FliG C-terminal domain protein [K02410]
* KVU_1929: H+-transporting two-sector ATPase, flagellum-specific [K02412; EC 7.4.2.8]
* KVU_1939: Flagellar motor protein MotA [K02415]
* fliL (KVU_1947): Flagellar basal body-associated protein FliL [K02415]
* KVU_1490: putative flagellar switch protein FliM [K02416]
* fliN (KVU_1950): Surface presentation of antigens (SPOA) protein [K02417]
* fliP (KVU_1951): Flagellar biosynthetic protein FliP [K02419]
* fliQ (KVU_1933): Flagellar biosynthetic protein FliQ [K02420]
* fliR (KVU_1941): Flagellar biosynthetic protein FliR [K02421]
* flhA (KVU_1942): Flagellar biosynthesis protein FlhA [K02400]
* flhB (KVU_1940): Flagellar biosynthetic protein FlhB [K02401]
* flgA (KVU_1936): Flagella basal body P-ring formation protein FlgA [K02386]
* flgB (KVU_1930): Flagellar basal body protein-like protein [K02387]
* flgC (KVU_1931): Flagellar basal-body rod protein FlgC [K02388]
* flgD (KVU_1920): Flagellar hook capping protein, putative [K02389]
* flgE (KVU_1955): Flagellar hook protein FlgE [K02390]
* KVU_1934: Flagellar hook protein FlgE-like protein [K02391]
* flgG (KVU_1935): Flagellar basal-body rod protein FlgG [K02392]
* flgH (KVU_1937): Flagellar L-ring protein [K02393]
* flgI (KVU_1952): Flagellar P-ring protein [K02394]
* cheL (KVU_1923): Peptidoglycan hydrolase flgJ [K02395]
* flgK (KVU_1954): Flagellar hook-associated protein FlgK [K02396]
* flgL (KVU_1953): Flagellin and related hook-associated protein [K02397]
* KVU_1925: Flagellin protein [K02406]
* motA (KVU_1944): Flagellar motor protein MotA [K02556]
* KVU_1956: Flagellar motor protein-like protein [K02557]
* rpoD (KVU_0238): RNA polymerase sigma factor [K03086]
* KVU_1232: RNA polymerase sigma factor [K03086]
